1431450.3 (emmamglass/Bacterial_Pathogens_GENRE_Database): Fatty acid biosynthesis
Organism: Helicobacter pylori PMSS1
42 reactions and 11 genes.
The model file names no subsystems; reactions are grouped by the subsystem or pathway that their identifiers have in BiGG, VMH, KEGG or MetaCyc, so a group may be only a fragment of its pathway.
The model names genes by KEGG entries, such as hpg:HPG27_179. These are probably homologs, not this organism's own genes.

- Myristoyl-ACP + NAD <-> (2E)-Tetradecenoyl-[acp] + NADH + 2 H+ in the cytosol. C-acyltransferase(decarboxylating, oxoacyl- and enoyl-reducing) (EC 1.3.1.9, 2.3.1.86), encoded by hpg:HPG27_179.
- NADP + Myristoyl-ACP <-> NADPH + 2 H+ + (2E)-Tetradecenoyl-[acp] in the cytosol. C-acyltransferase(decarboxylating, oxoacyl- and enoyl-reducing and (EC 1.3.1.10, 2.3.1.85), encoded by hpg:HPG27_179.
- HMA <-> H2O + (2E)-Tetradecenoyl-[acp] in the cytosol. Fatty-Acid Synthase (EC 2.3.1.85, 2.3.1.86, 4.2.1.59), encoded by hpm:HPSJM_07065.
- Stearoyl-[acyl-carrier protein] + NAD <-> (2E)-Octadecenoyl-[acp] + NADH + H+ in the cytosol. Trans-Octadec-2-Enoyl-[Acyl-Carrier-Protein] Reductase (EC 1.3.1.-, 1.3.1.9), encoded by hpg:HPG27_179.
- 3-Hydroxystearoyl-[acp] <-> H2O + (2E)-Octadecenoyl-[acp] in the cytosol. 3-Hydroxyacyl-Thioester Dehydratase (EC 4.2.1.-), encoded by hpm:HPSJM_07065.
- R-3-hydroxypalmitoyl-acyl-carrierprotein- + NADP + 2 H+ <-> 3-oxohexadecanoyl-acp + NADPH in the cytosol. (3R)-3-Hydroxypalmitoyl-[acyl-carrier-protein]:NADP+ oxidoreductase (EC 1.1.1.100, 2.3.1.85, 2.3.1.86), encoded by pmx:PERMA_1399 or hhp:HPSH112_04225.
- Myristoyl-ACP + Malonyl-acyl-carrierprotein- <-> CO2 + 3-oxohexadecanoyl-acp + ACP in the cytosol. 3-oxoacyl-[acyl-carrier-protein] synthase (EC 2.3.1.179, 2.3.1.180, 2.3.1.41), encoded by hen:HPSNT_02875.
- Malonyl-acyl-carrierprotein- + Butyryl-ACP <-> ACP + CO2 + 3-Oxohexanoyl-[acp] in the cytosol. 3-oxo-hexanoyl-[acyl-carrier protein] synthase (EC 2.3.1.179, 2.3.1.180, 2.3.1.41), encoded by hen:HPSNT_02875.
- D-3-Hydroxyhexanoyl-[acp] + NADP <-> 3-Oxohexanoyl-[acp] + NADPH in the cytosol. 3-Hydroxyhexanoyl-[Acyl-Carrier Protein] Reductase (EC 1.1.1.100, 2.3.1.85, 2.3.1.86), encoded by pmx:PERMA_1399 or hhp:HPSH112_04225.
- Octanoyl-ACP + Malonyl-acyl-carrierprotein- <-> CO2 + 3-oxodecanoyl-acp + ACP in the cytosol. 3-oxo-decanoyl-[acyl-carrier protein] synthase (EC 2.3.1.179, 2.3.1.180, 2.3.1.41), encoded by hen:HPSNT_02875.
- (R)-3-Hydroxydecanoyl-[acyl-carrier protein] + NADP <-> 3-oxodecanoyl-acp + NADPH + H+ in the cytosol. (3R)-3-Hydroxydecanoyl-[acyl-carrier-protein]:NADP+ oxidoreductase (EC 1.1.1.100, 2.3.1.85, 2.3.1.86), encoded by pmx:PERMA_1399 or hhp:HPSH112_04225.
- Dodecanoyl-ACP + Malonyl-acyl-carrierprotein- <-> CO2 + 3-oxotetradecanoyl-acp + ACP in the cytosol. Beta-Ketoacyl-Acp Synthetase (EC 2.3.1.179, 2.3.1.180, 2.3.1.41), encoded by hen:HPSNT_02875.
- HMA + NADP <-> 3-oxotetradecanoyl-acp + NADPH in the cytosol. 3-Oxo-Meristoyl-[Acyl-Carrier Protein] Reductase (EC 1.1.1.100, 2.3.1.85, 2.3.1.86), encoded by pmx:PERMA_1399 or hhp:HPSH112_04225.
- H+ + Hexanoyl-ACP + Malonyl-acyl-carrierprotein- <-> CO2 + 3-oxooctanoyl-acp + ACP in the cytosol. 3-oxo-octanoyl-[acyl-carrier protein] synthase (EC 2.3.1.179, 2.3.1.180, 2.3.1.41), encoded by hen:HPSNT_02875.
- (R)-3-Hydroxyoctanoyl-[acyl-carrier protein] + NADP <-> 3-oxooctanoyl-acp + NADPH + H+ in the cytosol. (3R)-3-Hydroxyoctanoyl-[acyl-carrier-protein]:NADP+ oxidoreductase (EC 1.1.1.100, 2.3.1.85, 2.3.1.86), encoded by pmx:PERMA_1399 or hhp:HPSH112_04225.
- Acetyl-ACP + Malonyl-acyl-carrierprotein- <-> CO2 + Acetoacetyl-ACP + ACP in the cytosol. Acetoacetyl-[Acyl-Carrier Protein] Synthase (EC 2.3.1.179, 2.3.1.180, 2.3.1.41), encoded by hen:HPSNT_02875.
- (R)-3-Hydroxybutanoyl-[acyl-carrier protein] + NADP <-> Acetoacetyl-ACP + NADPH in the cytosol. (3R)-3-Hydroxybutanoyl-[acyl-carrier protein]:NADP+ oxidoreductase (EC 1.1.1.100, 2.3.1.85, 2.3.1.86), encoded by pmx:PERMA_1399 or hhp:HPSH112_04225.
- Decanoyl-ACP + Malonyl-acyl-carrierprotein- <-> CO2 + 3-oxododecanoyl-acp + ACP in the cytosol. 3-oxo-dodecanoyl-[acyl-carrier protein] synthase (EC 2.3.1.179, 2.3.1.180, 2.3.1.41), encoded by hen:HPSNT_02875.
- D-3-Hydroxydodecanoyl-[acp] + NADP <-> 3-oxododecanoyl-acp + NADPH in the cytosol. 3-Oxo-Dodecanoyl-[Acyl-Carrier Protein] Reductase (EC 1.1.1.100, 2.3.1.85, 2.3.1.86), encoded by pmx:PERMA_1399 or hhp:HPSH112_04225.
- H+ + hexadecanoyl-acp + Malonyl-acyl-carrierprotein- <-> CO2 + ACP + 3-Oxostearoyl-[acp] in the cytosol. 3-Oxoacyl-[Acyl-Carrier-Protein] Synthase Homolog (EC 2.3.1.-, 2.3.1.179, 2.3.1.41), encoded by hen:HPSNT_02875.
- H+ + Malonyl-CoA + ACP <-> CoA + Malonyl-acyl-carrierprotein- in the cytosol. FabD (EC 2.3.1.39, 2.3.1.85, 2.3.1.86), encoded by hca:HPPC18_00465.
- 3-Oxostearoyl-[acp] + NADPH + H+ <-> 3-Hydroxystearoyl-[acp] + NADP in the cytosol. 3-oxoacyl-[acyl-carrier-protein] reductase (EC 1.1.1.100), encoded by pmx:PERMA_1399 or hhp:HPSH112_04225.
- ATP + Acetyl-CoA + H2CO3 -> Malonyl-CoA + ADP + Phosphate + H+ in the cytosol. ACCOACr (EC 6.4.1.2), encoded by hpl:HPB8_418 or hpl:HPB8_419 or hpn:HPIN_04085 or hpe:HPELS_01750.
- Palmitate + ATP + CoA -> Palmitoyl-CoA + PPi + AMP + H+ in the cytosol. Acyl-Coenzyme A Ligase (EC 6.2.1.3), encoded by ful:C4N20_00865.
- (R)-3-Hydroxyoctanoyl-[acyl-carrier protein] <-> H2O + (2E)-Octenoyl-[acp] in the cytosol. Fatty-Acid Synthase (EC 2.3.1.85, 2.3.1.86, 4.2.1.58), encoded by hpm:HPSJM_07065.
- (2E)-Octenoyl-[acp] + NADPH + H+ <-> Octanoyl-ACP + NADP in the cytosol. Enoyl-[Acyl-Carrier-Protein] Reductase (Nadph) (N-C8:0) (EC 1.3.1.10, 1.3.1.39, 2.3.1.85), encoded by hpg:HPG27_179.
- NAD + Octanoyl-ACP <-> NADH + H+ + (2E)-Octenoyl-[acp] in the cytosol. Trans Oct-2-Enoyl-[Acp] Reductase (EC 1.3.1.9, 2.3.1.86), encoded by hpg:HPG27_179.
- D-3-Hydroxyhexanoyl-[acp] <-> H2O + (2E)-Hexenoyl-[acp] in the cytosol. Fatty-Acid Synthase (EC 2.3.1.85, 2.3.1.86, 4.2.1.58), encoded by hpm:HPSJM_07065.
- (2E)-Hexenoyl-[acp] + NADPH + H+ <-> Hexanoyl-ACP + NADP in the cytosol. Enoyl-[Acyl-Carrier-Protein] Reductase (Nadph) (N-C6:0) (EC 1.3.1.10, 1.3.1.39, 2.3.1.85), encoded by hpg:HPG27_179.
- NAD + Hexanoyl-ACP <-> NADH + H+ + (2E)-Hexenoyl-[acp] in the cytosol. Trans Hex-2-Enoyl-[Acp]-Reductase (EC 1.3.1.9, 2.3.1.86), encoded by hpg:HPG27_179.
- (R)-3-Hydroxydecanoyl-[acyl-carrier protein] <-> H2O + H+ + (2E)-Decenoyl-[acp] in the cytosol. Fatty-Acid Synthase (EC 2.3.1.85, 2.3.1.86, 4.2.1.58), encoded by hpm:HPSJM_07065.
- Decanoyl-ACP + NAD <-> (2E)-Decenoyl-[acp] + NADH + 2 H+ in the cytosol. 2enoyl-acp reductase (c10:0) (EC 1.3.1.9, 2.3.1.86), encoded by hpg:HPG27_179.
- NADPH + 2 H+ + (2E)-Decenoyl-[acp] <-> NADP + Decanoyl-ACP in the cytosol. Enoyl-[Acyl-Carrier-Protein] Reductase (Nadph) (N-C10:0) (EC 1.3.1.10, 2.3.1.85), encoded by hpg:HPG27_179.
- (R)-3-Hydroxybutanoyl-[acyl-carrier protein] <-> H2O + But-2-enoyl-[acyl-carrier protein] in the cytosol. Crotonoyl-[Acyl-Carrier-Protein] Hydratase (EC 4.2.1.58), encoded by hpm:HPSJM_07065.
- Butyryl-ACP + NAD <-> But-2-enoyl-[acyl-carrier protein] + NADH + 2 H+ in the cytosol. 2enoyl-acp reductase (c4:0) (EC 1.3.1.9, 2.3.1.86), encoded by hpg:HPG27_179.
- NADPH + 2 H+ + But-2-enoyl-[acyl-carrier protein] <-> NADP + Butyryl-ACP in the cytosol. Enoyl-[Acyl-Carrier-Protein] Reductase (Nadph) (N-C4:0) (EC 1.3.1.10), encoded by hpg:HPG27_179.
- D-3-Hydroxydodecanoyl-[acp] <-> H2O + (2E)-Dodecenoyl-[acp] in the cytosol. Fatty-Acid Synthase (EC 2.3.1.85, 2.3.1.86, 4.2.1.58), encoded by hpm:HPSJM_07065.
- Dodecanoyl-ACP + NAD <-> (2E)-Dodecenoyl-[acp] + NADH + 2 H+ in the cytosol. Trans Dodec-2-Enoyl-[Acp] Reductase (EC 1.3.1.9, 2.3.1.86), encoded by hpg:HPG27_179.
- NADPH + 2 H+ + (2E)-Dodecenoyl-[acp] <-> NADP + Dodecanoyl-ACP in the cytosol. Enoyl-[Acyl-Carrier-Protein] Reductase (Nadph) (N-C12:0) (EC 1.3.1.10, 1.3.1.39, 2.3.1.85), encoded by hpg:HPG27_179.
- 2 H+ + R-3-hydroxypalmitoyl-acyl-carrierprotein- <-> H2O + (2E)-Hexadecenoyl-[acp] in the cytosol. Fatty-Acid Synthase (EC 2.3.1.85, 2.3.1.86, 4.2.1.61), encoded by hpm:HPSJM_07065.
- (2E)-Hexadecenoyl-[acp] + NADPH + H+ <-> hexadecanoyl-acp + NADP in the cytosol. Hexadecanoyl-[Acyl-Carrier Protein:Malonyl-Coa (EC 1.3.1.10, 2.3.1.85), encoded by hpg:HPG27_179.
- NAD + hexadecanoyl-acp <-> NADH + H+ + (2E)-Hexadecenoyl-[acp] in the cytosol. 2enoyl-acp reductase (c16:0) (EC 1.3.1.9, 2.3.1.86), encoded by hpg:HPG27_179.

Genes: hpg:HPG27_179, pmx:PERMA_1399, hhp:HPSH112_04225, hpl:HPB8_418, hpl:HPB8_419, hpn:HPIN_04085, hpe:HPELS_01750, hen:HPSNT_02875, hca:HPPC18_00465, ful:C4N20_00865, hpm:HPSJM_07065